SRR22360818_bin.14 (ParkinsonLab/Chicken_microbiome): L-aspartate degradation II (aerobic)
Organism: an organism or community that the file does not name
3 reactions and 1 gene.
The model file names no subsystems; reactions are grouped by the subsystem or pathway that their identifiers have in BiGG, VMH, KEGG or MetaCyc, so a group may be only a fragment of its pathway.

1. L-Glutamate:ammonia ligase (ADP-forming) (rxn00187_c0), EC 6.3.1.2
   NH3 + ATP + L-Glutamate → H+ + ADP + Phosphate + L-Glutamine  (cytosol)
   Genes: k141_29521_1158_1
   KEGG R00253; MetaNetX MNXR100024

2. glutamine synthetase, putative (rxn31278_c0), EC 6.3.1.2
   NH3 + ATP + Undecaprenyl-diphospho-N-acetylmuramoyl-(N-acetylglucosamine)-L-alanyl-D-glutamyl-L-lysyl-D-alanyl-D-alanine → H+ + ADP + Phosphate + Undecaprenyl-diphospho-N-acetylmuramoyl-(N-acetylglucosamine)-L-alanyl-D-glutaminyl-L-lysyl-D-alanyl-D-alanine  (cytosol)
   Genes: k141_29521_1158_1

3. glutamine synthetase, putative (rxn31279_c0), EC 6.3.1.2
   NH3 + ATP + Undecaprenyl-diphospho-N-acetylmuramoyl--N-acetylglucosamine-L-ala-D-glu-meso-2-6-diaminopimeloyl-D-ala-D-ala → H+ + ADP + Phosphate + Undecaprenyl-diphospho-N-acetylmuramoyl-(N-acetylglucosamine)-L-alanyl-D-glutaminyl-meso-2,6-diaminopimeloyl-D-alanyl-D-alanine  (cytosol)
   Genes: k141_29521_1158_1